One subsystem of The Consensus Genome-Scale Metabolic Model of Yeast (SchubertP/DeleteriousGenes), a genome-scale metabolic model of Saccharomyces cerevisiae S288C: 39 reactions and 38 genes.

1. arginyl-tRNA synthetase, EC 6.1.1.19
   ATP + L-arginine + tRNA(Arg) => AMP + Arg-tRNA(Arg) + diphosphate  (cytoplasm)
   Genes: YDR341C

2. arginyl-tRNA synthetase, EC 6.1.1.19
   ATP + L-arginine + tRNA(Arg) => AMP + Arg-tRNA(Arg) + diphosphate  (mitochondrion)
   Genes: MSR1 or YDR341C

3. Asparaginyl-tRNA synthetase, EC 6.1.1.22
   ATP + L-asparagine + tRNA(Asn) => AMP + Asn-tRNA(Asn) + diphosphate  (cytoplasm)
   Genes: DED81
   Evidence: PMID 9605503

4. asparaginyl-tRNA synthetase, miotchondrial, EC 6.1.1.22
   ATP + L-asparagine + tRNA(Asn) => AMP + Asn-tRNA(Asn) + diphosphate  (mitochondrion)
   Genes: SLM5
   Evidence: PMID 9605503

5. Aspartyl-tRNA synthetase, EC 6.1.1.12
   ATP + L-aspartate + tRNA(Asp) => AMP + Asp-tRNA(Asp) + diphosphate  (cytoplasm)
   Genes: DPS1
   Evidence: PMID 3902099

6. Aspartyl-tRNA synthetase, EC 6.1.1.12
   ATP + L-aspartate + tRNA(Asp) => AMP + Asp-tRNA(Asp) + diphosphate  (mitochondrion)
   Genes: MSD1
   Evidence: PMID 2668951

7. cysteinyl-tRNA synthetase, EC 6.1.1.16
   ATP + L-cysteine + tRNA(Cys) => AMP + Cys-tRNA(Cys) + diphosphate  (cytoplasm)
   Genes: CRS1
   Evidence: PMID 9523015

8. glutaminyl-tRNA synthetase, EC 6.1.1.18
   ATP + L-glutamine + tRNA(Gln) => AMP + diphosphate + Gln-tRNA(Gln)  (cytoplasm)
   Genes: GLN4
   Evidence: PMID 2991203

9. Glutamyl-tRNA(Gln) amidotransferase subunit B, mitochondrial (Glu-AdT subunit B) (EC 6.3.5.-) (Cytochrome c oxidase assembly factor PET112)
   ATP + H2O + L-glutamyl-tRNA(Gln) + L-glutamine => ADP + H+ + L-glutamate + phosphate + Gln-tRNA(Gln)  (mitochondrion)
   Genes: PET112

10. glutamyl-tRNA synthetase, EC 6.1.1.17
   ATP + L-glutamate + tRNA(Glu) => AMP + diphosphate + Glu-tRNA(Glu)  (mitochondrion)
   Genes: MSE1
   Evidence: PMID 7607232

11. glutamyl-tRNA synthetase, EC 6.1.1.17
   ATP + L-glutamate + tRNA(Glu) => AMP + diphosphate + Glu-tRNA(Glu)  (cytoplasm)
   Genes: GUS1

12. histidyl-tRNA synthetase, EC 6.1.1.21
   ATP + L-histidine + tRNA(His) => AMP + diphosphate + His-tRNA(His)  (cytoplasm)
   Genes: HTS1
   Evidence: PMID 1459448

13. histidyl-tRNA synthetase, EC 6.1.1.21
   ATP + L-histidine + tRNA(His) => AMP + diphosphate + His-tRNA(His)  (mitochondrion)
   Genes: HTS1
   Evidence: PMID 1459448

14. isoleucyl-tRNA synthetase, EC 6.1.1.5
   ATP + L-isoleucine + tRNA(Ile) => AMP + diphosphate + Ile-tRNA(Ile)  (cytoplasm)
   Genes: ILS1
   Evidence: PMID 7619074

15. isoleucyl-tRNA synthetase, EC 6.1.1.5
   ATP + L-isoleucine + tRNA(Ile) => AMP + diphosphate + Ile-tRNA(Ile)  (mitochondrion)
   Genes: ISM1
   Evidence: PMID 7607232

16. leucyl-tRNA synthetase, EC 6.1.1.4
   ATP + L-leucine + tRNA(Leu) => AMP + diphosphate + Leu-tRNA(Leu)  (cytoplasm)
   Genes: CDC60
   Evidence: PMID 9742237

17. leucyl-tRNA synthetase, EC 6.1.1.4
   ATP + L-leucine + tRNA(Leu) => AMP + diphosphate + Leu-tRNA(Leu)  (mitochondrion)
   Genes: NAM2
   Evidence: PMID 1990003

18. lysyl-tRNA synthetase, EC 6.1.1.6
   ATP + L-lysine + tRNA(Lys) => AMP + diphosphate + Lys-tRNA(Lys)  (cytoplasm)
   Genes: KRS1
   Evidence: PMID 2903861

19. lysyl-tRNA synthetase, EC 6.1.1.6
   ATP + L-lysine + tRNA(Lys) => AMP + diphosphate + Lys-tRNA(Lys)  (mitochondrion)
   Genes: MSK1
   Evidence: PMID 2016746

20. methionyl-tRNA synthetase, EC 6.1.1.10
   ATP + L-methionine + tRNA(Met) => AMP + diphosphate + Met-tRNA(Met)  (cytoplasm)
   Genes: MES1
   Evidence: PMID 6304034

21. methionyl-tRNA synthetase, EC 6.1.1.10
   ATP + L-methionine + tRNA(Met) => AMP + diphosphate + Met-tRNA(Met)  (mitochondrion)
   Genes: MSM1
   Evidence: PMID 2645139

22. methionyl-tRNA formyltransferase, EC 2.1.2.9
   10-formyl-THF + Met-tRNA(Met) => fMet-tRNA(fMet) + H+ + THF  (mitochondrion)
   Genes: FMT1

23. phenylalanyl-tRNA synthetase, EC 6.1.1.20
   ATP + L-phenylalanine + tRNA(Phe) => AMP + diphosphate + Phe-tRNA(Phe)  (cytoplasm)
   Genes: FRS2 and FRS1
   Evidence: PMID 3049607

24. phenylalanyl-tRNA synthetase, EC 6.1.1.20
   ATP + L-phenylalanine + tRNA(Phe) => AMP + diphosphate + Phe-tRNA(Phe)  (mitochondrion)
   Genes: MSF1
   Evidence: PMID 3029120

25. prolyl-tRNA synthetase, EC 6.1.1.15
   ATP + L-proline + tRNA(Pro) => AMP + diphosphate + Pro-tRNA(Pro)  (cytoplasm)
   Genes: YHR020W

26. L-proline:tRNA(Pro) ligase (AMP-forming), EC 6.1.1.15
   ATP + L-proline + tRNA(Pro) => AMP + diphosphate + Pro-tRNA(Pro)  (mitochondrion)
   Genes: AIM10

27. seryl-tRNA synthetase, EC 6.1.1.11
   ATP + L-serine + tRNA(Ser) => AMP + diphosphate + Ser-tRNA(Ser)  (cytoplasm)
   Genes: SES1
   Evidence: PMID 3031581

28. threonyl-tRNA synthetase, EC 6.1.1.3
   ATP + L-threonine + tRNA(Thr) => AMP + diphosphate + Thr-tRNA(Thr)  (cytoplasm)
   Genes: THS1
   Evidence: PMID 2995918

29. threonyl-tRNA synthetase, EC 6.1.1.3
   ATP + L-threonine + tRNA(Thr) => AMP + diphosphate + Thr-tRNA(Thr)  (mitochondrion)
   Genes: MST1
   Evidence: PMID 2999113

30. tryptophanyl-tRNA synthetase, EC 6.1.1.2
   ATP + L-tryptophan + tRNA(Trp) => AMP + diphosphate + Trp-tRNA(Trp)  (cytoplasm)
   Genes: WRS1
   Evidence: PMID 9046085

31. tryptophanyl-tRNA synthetase, EC 6.1.1.2
   ATP + L-tryptophan + tRNA(Trp) => AMP + diphosphate + Trp-tRNA(Trp)  (mitochondrion)
   Genes: MSW1
   Evidence: PMID 2999114

32. tyrosyl-tRNA synthetase, EC 6.1.1.1
   ATP + L-tyrosine + tRNA(Tyr) => AMP + diphosphate + Tyr-tRNA(Tyr)  (mitochondrion)
   Genes: MSY1
   Evidence: PMID 3315228

33. valyl-tRNA synthetase, EC 6.1.1.9
   ATP + L-valine + tRNA(Val) => AMP + diphosphate + Val-tRNA(Val)  (cytoplasm)
   Genes: VAS1
   Evidence: PMID 3294828

34. valyl-tRNA synthetase, EC 6.1.1.9
   ATP + L-valine + tRNA(Val) => AMP + diphosphate + Val-tRNA(Val)  (mitochondrion)
   Genes: VAS1
   Evidence: PMID 3294828

35. D-aminoacyl-tRNA deacylase (DTD) (EC 3.1.1.96) (D-tyrosyl-tRNA(Tyr) deacylase) (Gly-tRNA(Ala) deacylase) (EC 3.1.1.-)
   H2O + Glycyl-tRNA(Ala) <=> H+ + L-glycine + tRNA(Ala)  (cytoplasm)
   Genes: DTD1

36. glycyl-tRNA synthetase, EC 6.1.1.14
   ATP + L-glycine + tRNA(Gly) => AMP + diphosphate + Gly-tRNA(Gly)  (cytoplasm)
   Genes: GRS1 or GRS2
   Evidence: PMID 10874035

37. alanyl-tRNA synthetase, EC 6.1.1.7
   ATP + L-alanine + tRNA(Ala) => Ala-tRNA(Ala) + AMP + diphosphate  (cytoplasm)
   Genes: ALA1
   Evidence: PMID 7761427

38. D-aminoacyl-tRNA deacylase (DTD) (EC 3.1.1.96) (D-tyrosyl-tRNA(Tyr) deacylase) (Gly-tRNA(Ala) deacylase) (EC 3.1.1.-)
   H2O + D-tyrosyl-tRNA(Tyr) <=> H+ + tRNA(Tyr) + D-tyrosine  (cytoplasm)
   Genes: DTD1

39. tyrosyl-tRNA synthetase, EC 6.1.1.1
   ATP + L-tyrosine + tRNA(Tyr) => AMP + diphosphate + Tyr-tRNA(Tyr)  (cytoplasm)
   Genes: TYS1
   Evidence: PMID 8509419

Genes: ALA1, YDR341C, MSR1, DED81, SLM5, DPS1, MSD1, CRS1, FMT1, GLN4, PET112, GUS1, MSE1, GRS1, GRS2, HTS1, ILS1, ISM1, CDC60, NAM2, KRS1, MSK1, MES1, MSM1, FRS2, FRS1, MSF1, YHR020W, AIM10, SES1, THS1, MST1, WRS1, MSW1, TYS1, MSY1, VAS1, DTD1

Subsystem: tRNA metabolism